Model Exported from COBRA Toolbox (emilpaulitz/PCM): MetaCyc:vitamin E biosynthesis (tocotrienols)
Organism: an organism or community that the file does not name
6 reactions and 4 genes.

1. geranylgeranyl-diphosphate:homogentisate geranylgeranyltransferase (R10708), EC 2.5.1.116
   Geranylgeranyl_diphosphate + Homogentisate -> CO2, carbon dioxide + Diphosphate, Pyrophosphate + 6-Geranylgeranyl-2-methylbenzene-1,4-diol  (chloroplast)
   Genes: Os06g0646900
   Rhea 38003, 38004; KEGG R10708; MetaNetX MNXR114027
   Note: Imported from aragem model, gpr from Uniprot

2. S-adenosyl-L-methionine:6-geranylgeranyl-2-methylbenzene-1,4-diol C3-methyltransferase (R10710), EC 2.1.1.295
   S-Adenosylmethionine + 6-Geranylgeranyl-2-methylbenzene-1,4-diol <-> Adenosylhomocysteine + H+, proton + 6-Geranylgeranyl-2,3-dimethylbenzene-1,4-diol  (chloroplast)
   Genes: At3g63410
   Rhea 38007, 38008; KEGG R10710; MetaNetX MNXR114029

3. S-adenosyl-L-methionine:gamma-tocotrienol 5-O-methyltransferase (R10491), EC 2.1.1.95
   S-Adenosylmethionine + gamma-Tocotrienol <-> Adenosylhomocysteine + H+, proton + alpha-Tocotrienol  (chloroplast)
   Genes: At1g64970
   Rhea 38095, 38096; KEGG R10491; MetaNetX MNXR113827

4. S-adenosyl-L-methionine:delta-tocotrienol 5-O-methyltransferase (R10492), EC 2.1.1.95
   S-Adenosylmethionine + delta-Tocotrienol <-> Adenosylhomocysteine + H+, proton + beta-Tocotrienol  (chloroplast)
   Genes: At1g64970
   Rhea 38091, 38092; KEGG R10492; MetaNetX MNXR113828

5. gamma-tocotrienol lyase (decyclizing) (R10624), EC 5.5.1.24
   gamma-Tocotrienol <-> 6-Geranylgeranyl-2,3-dimethylbenzene-1,4-diol  (chloroplast)
   Genes: At4g32770
   Rhea 38023, 38024; KEGG R10624; MetaNetX MNXR113948

6. delta-tocotrienol lyase (decyclizing) (R10623), EC 5.5.1.24
   delta-Tocotrienol <-> 6-Geranylgeranyl-2-methylbenzene-1,4-diol  (chloroplast)
   Genes: At4g32770
   Rhea 38015, 38016; KEGG R10623; MetaNetX MNXR113947